Path2Models BMID000000141372: Ubiquinone and other terpenoid-quinone biosynthesis
Organism: Actinobacillus pleuropneumoniae serotype 5b (strain L20)
29 reactions and 30 genes.
The model assigns no subsystems; reactions are grouped by the KEGG pathway of their KEGG reaction, so a group may be only a fragment of its pathway. Arrows are two-way because the pipeline did not curate directions.

- H2O + 1,4-dihydroxy-2-naphthoyl-CoA(4-) <=> H(+) + 4-(2'-carboxyphenyl)-4-oxobutyryl-CoA in the intracellular. 4-(2-carboxyphenyl)-4-oxobutanoyl-CoA dehydratase (cyclizing) (EC 4.1.3.36), encoded by APL_1824 or MetaCyc_GHV7_1887_MONOMER.
- diphosphate(3-) + AMP + 4-(2'-carboxyphenyl)-4-oxobutyryl-CoA <=> CoA + 2-succinatobenzoate + ATP in the intracellular. O-Succinylbenzoate:CoA ligase (AMP-forming) (EC 6.2.1.26), encoded by APL_0751 or MetaCyc_GHV7_760_MONOMER.
- 2-succinatobenzoate + H2O <=> (1R,6R)-2-(3-carboxylatopropanoyl)-6-hydroxycyclohexa-2,4-diene-1-carboxylate in the intracellular. (1R,6R)-6-hydroxy-2-succinylcyclohexa-2,4-diene-1-carboxylate hydrolyase (2-succinylbenzoate-forming) (EC 4.2.1.113), encoded by APL_0353 or MetaCyc_GHV7_362_MONOMER.
- (1R,6R)-2-(3-carboxylatopropanoyl)-6-hydroxycyclohexa-2,4-diene-1-carboxylate + pyruvate <=> 2-succinyl-5-enolpyruvyl-6-hydroxy-3-cyclohexene-1-carboxylate in the intracellular. 2-succinyl-6-hydroxy-2,4-cyclohexadiene-1-carboxylate synthase (EC 4.2.99.20), encoded by APL_1749 or MetaCyc_GHV7_1809_MONOMER.
- H(+) + 2-oxoglutarate + isochorismate(2-) <=> CO(2) + 2-succinyl-5-enolpyruvyl-6-hydroxy-3-cyclohexene-1-carboxylate in the intracellular. 2-succinyl-5-enolpyruvyl-6-hydroxy-3-cyclohexene-1-carboxylate synthase (EC 2.2.1.9), encoded by APL_1750 or MetaCyc_GHV7_1810_MONOMER.
- H(+) + 4-Hydroxy-3-polyprenylbenzoate <=> CO(2) + 2-Polyprenylphenol in the intracellular. 4-hydroxy-3-polyprenylbenzoate carboxy-lyase (EC 4.1.1.-), encoded by APL_0732 or APL_1439.
- H2O + NADP(+) + 2-Polyprenyl-6-hydroxyphenol <=> H(+) + dioxygen + 2-Polyprenylphenol + NADPH in the intracellular. 2-polyprenylphenol,NADPH:oxygen oxidoreductase (6-hydroxylating), encoded by APL_1984.
- 3-(all-trans-octaprenyl)benzene-1,2-diol + H2O + NADP(+) <=> H(+) + 2-octaprenylphenol + dioxygen + NADPH in the intracellular. R04987 (EC 1.14.13.-), encoded by APL_1984 or MetaCyc_GHV7_2048_MONOMER.
- H(+) + 4-hydroxy-3-octaprenylbenzoate <=> CO(2) + 2-octaprenylphenol in the intracellular. 3-octaprenyl-4-hydroxybenzoate carboxy-lyase (EC 4.1.1.-), encoded by APL_0732 or APL_1439 or MetaCyc_GHV7_1474_MONOMER.
- 1,4-dihydroxy-2-naphthoate + all-trans-Octaprenyl diphosphate <=> diphosphate(3-) + CO(2) + 2-Demethylmenaquinone in the intracellular. all-trans-polyprenyl diphosphate:1,4-dihydroxy-2-naphthoate polyprenyltransferase (EC 2.5.1.74), encoded by APL_1461.
- H(+) + S-adenosyl-L-homocysteine + Menaquinone <=> S-adenosyl-L-methionine + 2-Demethylmenaquinone in the intracellular. S-adenosyl-L-methione:demethylmenaquinone methyltransferase (EC 2.1.1.163), encoded by APL_1982.
- H(+) + S-adenosyl-L-homocysteine + 2-Polyprenyl-6-methoxyphenol <=> S-adenosyl-L-methionine + 2-Polyprenyl-6-hydroxyphenol in the intracellular. S-adenosyl-L-methionine:3-polyprenylcatechol 1-O-methyltransferase (EC 2.1.1.222), encoded by APL_0285.
- H(+) + 2-methoxy-6-(all-trans-octaprenyl)phenol + S-adenosyl-L-homocysteine <=> S-adenosyl-L-methionine + 3-(all-trans-octaprenyl)benzene-1,2-diol in the intracellular. S-adenosyl-L-methionine:3-(all-trans-octaprenyl)benzene-1,2-diol 2-O-methyltransferase (EC 2.1.1.222, 2.1.1.64), encoded by APL_0285 or MetaCyc_GHV7_295_MONOMER.
- S-adenosyl-L-homocysteine + Ubiquinone <=> S-adenosyl-L-methionine + 2-Polyprenyl-3-methyl-5-hydroxy-6-methoxy-1,4-benzoquinone in the intracellular. R08781 (EC 2.1.1.114, 2.1.1.64), encoded by APL_0285.
- H2O + NADP(+) + 2-Polyprenyl-3-methyl-5-hydroxy-6-methoxy-1,4-benzoquinone <=> H(+) + dioxygen + NADPH + 2-Polyprenyl-3-methyl-6-methoxy-1,4-benzoquinone in the intracellular. R08775 (EC 1.14.13.-), encoded by APL_1744.
- S-adenosyl-L-homocysteine + 2-Polyprenyl-3-methyl-6-methoxy-1,4-benzoquinone <=> S-adenosyl-L-methionine + 2-Polyprenyl-6-methoxy-1,4-benzoquinone in the intracellular. R08774 (EC 2.1.1.201), encoded by APL_1982.
- H2O + 2-Polyprenyl-6-methoxy-1,4-benzoquinone <=> dioxygen + 2-Polyprenyl-6-methoxyphenol in the intracellular. R08773 (EC 1.14.13.-), encoded by APL_0329.
- 2-methoxy-6-(all-trans-octaprenyl)phenol + dioxygen + NADPH <=> 6-methoxy-2-octaprenyl-1,4-benzoquinone + H2O + NADP(+) in the intracellular. R04989 (EC 1.14.13.-), encoded by APL_0329.
- H(+) + S-adenosyl-L-homocysteine + 2-Octaprenyl-3-methyl-6-methoxy-1,4-benzoquinone <=> S-adenosyl-L-methionine + 6-methoxy-2-octaprenyl-1,4-benzoquinone in the intracellular. methyltransferase (EC 2.1.1.163, 2.1.1.201), encoded by APL_1982.
- H(+) + S-adenosyl-L-homocysteine + Ubiquinone-8 <=> S-adenosyl-L-methionine + 5-hydroxy-6-methoxy-3-methyl-2-octaprenyl-1,4-benzoquinone in the intracellular. R05614 (EC 2.1.1.64), encoded by APL_0285.
- H2O + NADP(+) + 5-hydroxy-6-methoxy-3-methyl-2-octaprenyl-1,4-benzoquinone <=> H(+) + dioxygen + NADPH + 2-Octaprenyl-3-methyl-6-methoxy-1,4-benzoquinone in the intracellular. 2-Octaprenyl-3-methyl-6-methoxy-1,4-benzoquinone ,NADPH2:oxygen oxidoreductase (EC 1.14.13.-), encoded by APL_1744.
- H(+) + Phylloquinone + S-adenosyl-L-homocysteine <=> S-adenosyl-L-methionine + demethylphylloquinone in the intracellular. R06859 (EC 2.1.1.163), encoded by APL_1982.
- 1,4-dihydroxy-2-naphthoate + Phytyl diphosphate <=> diphosphate(3-) + CO(2) + demethylphylloquinone in the intracellular. R06858 (EC 2.5.1.-), encoded by APL_1461.
- H(+) + diphosphate(3-) + 4-Hydroxy-3-polyprenylbenzoate <=> 4-hydroxybenzoate + all-trans-Polyprenyl diphosphate in the intracellular. Polyisopentenylpyrolinate:4-hydroxybenzoate nonaprenyltransferase (EC 2.5.1.-, 2.5.1.39), encoded by APL_0822.
- 4-hydroxybenzoate + pyruvate <=> chorismate(2-) in the intracellular. chorismate pyruvate-lyase (4-hydroxybenzoate-forming) (EC 4.1.3.40), encoded by APL_1840.
- chorismate(2-) <=> isochorismate(2-) in the intracellular. chorismate hydroxymutase (EC 5.4.4.2, 5.4.99.6), encoded by APL_1042 or MetaCyc_GHV7_1056_MONOMER.
- 4-hydroxybenzoate + all-trans-Octaprenyl diphosphate <=> diphosphate(3-) + 4-hydroxy-3-octaprenylbenzoate in the intracellular. all-trans-octaprenyl-diphosphate:4-hydroxybenzoate 3-octaprenyltransferase (EC 2.5.1.-, 2.5.1.39), encoded by APL_0822 or MetaCyc_GHV7_835_MONOMER.
- 2-oxoglutarate + L-tyrosine zwitterion <=> 3-(4-hydroxyphenyl)pyruvate + L-glutamate in the intracellular. L-tyrosine:2-oxoglutarate aminotransferase (EC 2.6.1.1, 2.6.1.5, 2.6.1.57, 2.6.1.9), encoded by APL_0662 or APL_0700 or APL_2021.
- H2O + 1,4-dihydroxy-2-naphthoyl-CoA(4-) <=> H(+) + CoA + 1,4-dihydroxy-2-naphthoate in the intracellular. 1,4-dihydroxy-2-naphthoyl-CoA hydrolase (EC 3.1.2.28), encoded by MetaCyc_GHV7_307_MONOMER.

Genes: APL_1749, MetaCyc_GHV7_1809_MONOMER, APL_1824, MetaCyc_GHV7_1887_MONOMER, APL_0751, MetaCyc_GHV7_760_MONOMER, APL_0353, MetaCyc_GHV7_362_MONOMER, APL_1750, MetaCyc_GHV7_1810_MONOMER, APL_0285, MetaCyc_GHV7_295_MONOMER, APL_1984, MetaCyc_GHV7_2048_MONOMER, APL_0732, APL_1439, MetaCyc_GHV7_1474_MONOMER, APL_1840, APL_1042, MetaCyc_GHV7_1056_MONOMER, APL_0822, MetaCyc_GHV7_835_MONOMER, APL_1982, APL_1461, APL_0329, APL_1744, APL_0662, APL_0700, APL_2021, MetaCyc_GHV7_307_MONOMER